Nucleotides in an organism or community that the file does not name
Subsystem of SRR9275357.asm1 (Gibbons-Lab/2021_microbiome_course_data), a genome-scale metabolic model of an organism or community that the file does not name. It holds 3 reactions and 1 gene.
The model file names no subsystems; reactions are grouped by the subsystem or pathway that their identifiers have in BiGG, VMH, KEGG or MetaCyc, so a group may be only a fragment of its pathway.

- DAMP + DATP ⇌ 2 DADP in the cytosol. Adenylate kinase (d form), encoded by k141_46_29.
- CMP + CTP ⇌ 2 CDP in the cytosol. Adenylate kinase, encoded by k141_46_29.
- CTP + DCMP ⇌ CDP + DCDP in the cytosol. Adenylate kinase, encoded by k141_46_29.